ecModel_batch (SysBioChalmers/EnzymeConstrained_humanModels): genome-scale metabolic model of Homo sapiens
File ecModel_batch.mat in the GitHub repository SysBioChalmers/EnzymeConstrained_humanModels.
Automatically generated model for LIHC_medianTP

The model has 36297 reactions, 13220 metabolites and 3273 genes. Metabolites by compartment: cytosol 4189, extracellular 3841, mitochondria 1310, endoplasmic reticulum 1195, boundary 1021, peroxisome 633, lysosome 462, Golgi apparatus 391, nucleus 177, inner mitochondria 1.

Subsystems (reactions, genes):
- Transport reactions: 5462, 575
- Reactions with no subsystem: 2695, 2695
- Exchange/demand reactions: 2143, 16
- Leukotriene metabolism: 2080, 218
- Estrogen metabolism: 1503, 81
- Arachidonic acid metabolism: 1411, 129
- Fatty acid activation (cytosolic): 1286, 17
- Fatty acid activation (endoplasmic reticular): 1094, 11
- Fatty acid oxidation: 1078, 69
- Metabolism of xenobiotics by cytochrome P450: 788, 114
- Purine metabolism: 597, 141
- Phenylalanine, tyrosine and tryptophan biosynthesis: 592, 129
- Drug metabolism: 541, 61
- Nucleotide metabolism: 517, 170
- Vitamin E metabolism: 493, 58
- Isolated: 476, 501
- Bile acid biosynthesis: 468, 103
- Carnitine shuttle (cytosolic): 440, 3
- Glycerophospholipid metabolism: 431, 116
- Inositol phosphate metabolism: 428, 115
- Carnitine shuttle (mitochondrial): 425, 8
- Acyl-CoA hydrolysis: 422, 9
- Glycerolipid metabolism: 403, 77
- Pyrimidine metabolism: 387, 76
- Retinol metabolism: 382, 105
- Keratan sulfate biosynthesis: 342, 23
- Beta oxidation of even-chain fatty acids (mitochondrial): 340, 13
- Linoleate metabolism: 339, 66
- Carnitine shuttle (endoplasmic reticular): 311, 7
- Prostaglandin biosynthesis: 308, 38
- Sphingolipid metabolism: 285, 143
- Arginine and proline metabolism: 278, 59
- Omega-3 fatty acid metabolism: 265, 53
- Steroid metabolism: 254, 103
- Formation and hydrolysis of cholesterol esters: 244, 3
- Keratan sulfate degradation: 221, 20
- N-glycan metabolism: 219, 78
- Lysine metabolism: 200, 61
- Protein modification: 197, 224
- Glycosphingolipid metabolism: 196, 86
- Miscellaneous: 189, 65
- Acylglycerides metabolism: 176, 41
- Glycolysis / Gluconeogenesis: 175, 84
- Tricarboxylic acid cycle and glyoxylate/dicarboxylate metabolism: 172, 54
- Glycine, serine and threonine metabolism: 149, 49
- Chondroitin / heparan sulfate biosynthesis: 149, 46
- Fatty acid biosynthesis (unsaturated): 144, 15
- Omega-6 fatty acid metabolism: 138, 39
- Starch and sucrose metabolism: 138, 31
- Chondroitin sulfate degradation: 137, 24
- Eicosanoid metabolism: 136, 33
- Pyruvate metabolism: 133, 48
- Histidine metabolism: 129, 49
- Fatty acid biosynthesis: 128, 36
- Folate metabolism: 124, 31
- Propanoate metabolism: 120, 60
- Valine, leucine, and isoleucine metabolism: 116, 47
- Tyrosine metabolism: 113, 35
- Nicotinate and nicotinamide metabolism: 113, 48
- Pentose phosphate pathway: 109, 29
- Glycosphingolipid biosynthesis-lacto and neolacto series: 103, 25
- Cysteine and methionine metabolism: 101, 43
- Protein degradation: 100, 21
- Fatty acid elongation (even-chain): 90, 15
- Glutathione metabolism: 88, 33
- Ether lipid metabolism: 82, 44
- Androgen metabolism: 81, 26
- Oxidative phosphorylation: 79, 114
- Alanine, aspartate and glutamate metabolism: 78, 33
- Cholesterol metabolism: 76, 30
- Beta oxidation of even-chain fatty acids (peroxisomal): 73, 9
- Biopterin metabolism: 72, 12
- Glycosphingolipid biosynthesis-ganglio series: 70, 32
- Beta oxidation of odd-chain fatty acids (mitochondrial): 64, 12
- Galactose metabolism: 64, 30
- Vitamin D metabolism: 63, 10
- Beta oxidation of unsaturated fatty acids (n-9) (peroxisomal): 58, 9
- Bile acid recycling: 57, 17
- Blood group biosynthesis: 57, 15
- O-glycan metabolism: 57, 31
- Pantothenate and CoA biosynthesis: 57, 16
- Fructose and mannose metabolism: 56, 27
- Aminoacyl-tRNA biosynthesis: 56, 56
- Beta oxidation of phytanic acid (peroxisomal): 56, 24
- Metabolism of other amino acids: 52, 26
- Glycosylphosphatidylinositol (GPI)-anchor biosynthesis: 52, 26
- Fatty acid elongation (odd-chain): 52, 15
- Amino sugar and nucleotide sugar metabolism: 51, 33
- Beta oxidation of unsaturated fatty acids (n-9) (mitochondrial): 48, 15
- Cholesterol biosynthesis 1 (Bloch pathway): 48, 21
- Fatty acid biosynthesis (even-chain): 47, 5
- Beta oxidation of poly-unsaturated fatty acids (mitochondrial): 47, 12
- Beta oxidation of di-unsaturated fatty acids (n-6) (mitochondrial): 45, 18
- Beta oxidation of unsaturated fatty acids (n-7) (mitochondrial): 40, 15
- Serotonin and melatonin biosynthesis: 40, 23
- Heparan sulfate degradation: 38, 13
- Fatty acid desaturation (even-chain): 38, 6
- Butanoate metabolism: 34, 20
- Pool reactions: 33, 20
- Beta-alanine metabolism: 30, 16
- Nitrogen metabolism: 30, 14
- Beta oxidation of di-unsaturated fatty acids (n-6) (peroxisomal): 30, 12
- Cholesterol biosynthesis 3 (Kandustch-Russell pathway): 30, 9
- Porphyrin metabolism: 29, 19
- Fatty acid biosynthesis (odd-chain): 29, 1
- Pentose and glucuronate interconversions: 28, 13
- Glucocorticoid biosynthesis: 27, 6
- C5-branched dibasic acid metabolism: 24, 3
- Tryptophan metabolism: 22, 19
- Carnitine shuttle (peroxisomal): 22, 7
- Terpenoid backbone biosynthesis: 20, 14
- Vitamin B6 metabolism: 20, 8
- Beta oxidation of branched-chain fatty acids (mitochondrial): 19, 10
- Phosphatidylinositol phosphate metabolism: 18, 13
- Riboflavin metabolism: 16, 13
- Vitamin B12 metabolism: 15, 2
- Glycosphingolipid biosynthesis-globo series: 15, 12
- Biotin metabolism: 14, 3
- Sulfur metabolism: 13, 7
- Beta oxidation of unsaturated fatty acids (n-7) (peroxisomal): 12, 9
- ROS detoxification: 11, 5
- Ascorbate and aldarate metabolism: 11, 8
- Artificial reactions: 9, 0
- Ubiquinone synthesis: 9, 3
- Vitamin A metabolism: 8, 16
- Lipoic acid metabolism: 8, 3
- Phenylalanine metabolism: 8, 3
- Fatty acid desaturation (odd-chain): 6, 2
- Protein assembly: 5, 2
- Thiamine metabolism: 5, 3
- Triacylglycerol synthesis: 5, 4
- Cholesterol biosynthesis 2: 4, 3
- Heme degradation: 3, 3
- Xenobiotics metabolism: 2, 0
- Heme synthesis: 2, 2
- R group synthesis: 1, 0
- Beta oxidation of odd-chain fatty acids (peroxisomal): 1, 0
- Urea cycle: 1, 1
- Vitamin B2 metabolism: 1, 1
- CoA synthesis: 1, 1
- Exchange and demand reactions: 1, 0

Biomass reaction biomass_components: alanine [cytosol] + arginine [cytosol] + asparagine [cytosol] + aspartate [cytosol] + cholesterol [cytosol] + cholesterol-ester pool [endoplasmic reticulum] + CL pool [cytosol] + cysteine [cytosol] + DNA [nucleus] + DNA-5-methylcytosine [nucleus] + glutamate [cytosol] + glutamine [cytosol] + glycine [cytosol] + histidine [cytosol] + isoleucine [cytosol] + leucine [cytosol] + lipid droplet [cytosol] + lysine [cytosol] + methionine [cytosol] + phenylalanine [cytosol] + phosphatidate-LD-TAG pool [cytosol] + PI pool [cytosol] + proline [cytosol] + RNA [cytosol] + serine [cytosol] + SM pool [cytosol] + threonine [cytosol] + tryptophan [cytosol] + tyrosine [cytosol] + valine [cytosol] + glycogen [cytosol] + cofactors and vitamins [cytosol] => biomass [cytosol]

Biomass reaction biomass_HepG2: 150 ATP [cytosol] + 0.04 cholesterol [cytosol] + 0.09 DNA [nucleus] + 150 H2O [cytosol] + 0.11 RNA [cytosol] + 0.02 glycogen [cytosol] + 0.05 fatty acid pool [cytosol] + 0.01 heparan sulfate [cytosol] + 0.557 metabolite pool [cytosol] + 0.12 phosphatidyl pool [cytosol] + 4.71 protein pool [cytosol] => 150 ADP [cytosol] + 150 Pi [cytosol] + biomass [cytosol]